AGORA 1.03 Bacteroides sp. D1: Urea cycle
Organism: Bacteroides sp. D1
5 reactions and 4 genes.

1. N-acetylglutamate synthase, EC 2.3.1.1
   Acetyl-CoA + L-glutamate(1-) -> N-acetyl-L-glutamate(2-) + CoA + H+  (cytosol)
   Genes: 556258.5.peg.2116

2. Acetylornithine deacetylase, reversible
   N(2)-acetyl-L-ornithine + H2O <-> acetate + Ornithine  (cytosol)
   Genes: 556258.5.peg.73

3. N-acetyl-g-glutamyl-phosphate reductase, EC 1.2.1.38
   2-acetamido-5-oxopentanoate + NADP+ + phosphate <-> N-acetyl-L-gamma-glutamyl phosphate(3-) + H+ + NADPH  (cytosol)
   Genes: 556258.5.peg.2118

4. Arginase, EC 3.5.3.1
   L-argininium(1+) + H2O -> Ornithine + Urea  (cytosol)
   Genes: 556258.5.peg.1632

5. L-Glutamate 5-Semialdehyde Dehydratase (Spontaneous)
   L-Glutamate 5-semialdehyde -> 1-Pyrroline-5-carboxylate + H2O + H+  (cytosol)